One subsystem of Path2Models BMID000000141689, a genome-scale metabolic model of Campylobacter jejuni subsp. jejuni serotype O:2 (strain NCTC 11168): 29 reactions and 18 genes.
The model assigns no subsystems; reactions are grouped by the KEGG pathway of their KEGG reaction, so a group may be only a fragment of its pathway. Arrows are two-way because the pipeline did not curate directions.

1. L-serine hydro-lyase [adding 1-C-(indol-3-yl)glycerol 3-phosphate; L-tryptophan and glyceraldehyde-3-phosphate-forming], EC 4.2.1.20
   H2O + D-glyceraldehyde 3-phosphate + L-tryptophan zwitterion <-> L-serine + (1S,2R)-1-C-(indol-3-yl)glycerol 3-phosphate(2-)  (intracellular)
   Genes: trpB or trpA

2. (1S,2R)-1-C-(indol-3-yl)glycerol 3-phosphate D-glyceraldehyde-3-phosphate-lyase, EC 4.1.2.8, 4.2.1.20
   indole + D-glyceraldehyde 3-phosphate <-> (1S,2R)-1-C-(indol-3-yl)glycerol 3-phosphate(2-)  (intracellular)
   Genes: trpA

3. 1-(2-Carboxyphenylamino)-1-deoxy-D-ribulose-5-phosphate carboxy-lyase(cyclizing), EC 4.1.1.48
   H(+) + 1-(2-carboxylatophenylamino)-1-deoxy-D-ribulose 5-phosphate(3-) <-> CO(2) + H2O + (1S,2R)-1-C-(indol-3-yl)glycerol 3-phosphate(2-)  (intracellular)
   Genes: trpC

4. prephenate hydro-lyase (decarboxylating; phenylpyruvate-forming), EC 1.3.1.12, 4.2.1.51, 4.2.1.91
   H(+) + prephenate <-> CO(2) + H2O + keto-phenylpyruvate  (intracellular)
   Genes: pheA

5. L-arogenate hydro-lyase (decarboxylating; L-phenylalanine-forming), EC 4.2.1.51, 4.2.1.91
   H(+) + L-arogenate(1-) <-> CO(2) + H2O + L-phenylalanine  (intracellular)
   Genes: pheA

6. Prephenate:NAD+ oxidoreductase(decarboxylating), EC 1.3.1.12, 1.3.1.43, 1.3.1.52
   prephenate + NAD(+) <-> NADH(2-) + CO(2) + 3-(4-hydroxyphenyl)pyruvate  (intracellular)
   Genes: tyrA

7. L-tyrosine:2-oxoglutarate aminotransferase, EC 2.6.1.1, 2.6.1.5, 2.6.1.57, 2.6.1.9
   2-oxoglutarate + L-tyrosine zwitterion <-> 3-(4-hydroxyphenyl)pyruvate + L-glutamate  (intracellular)
   Genes: aspB or hisC or Cj1437c

8. Prephenate:NADP+ oxidoreductase(decarboxylating), EC 1.3.1.13, 1.3.1.43
   CO(2) + 3-(4-hydroxyphenyl)pyruvate + NADPH <-> NADP(+) + prephenate  (intracellular)
   Genes: tyrA

9. Shikimate:NADP+ 3-oxidoreductase, EC 1.1.1.25, 1.1.1.282
   H(+) + NADPH + 3-Dehydroshikimate <-> NADP(+) + shikimate  (intracellular)
   Genes: aroE

10. ATP:shikimate 3-phosphotransferase, EC 2.7.1.71
   H(+) + 3-phosphoshikimate + ADP <-> ATP + shikimate  (intracellular)
   Genes: aroK

11. Shikimate:pyrroloquinoline-quinone 3-oxidoreductase, EC 1.1.5.8, 1.1.99.25
   3-Dehydroshikimate + pyrroloquinoline quinol(3-) <-> pyrroloquinoline quinone + shikimate  (intracellular)
   Genes: aroE

12. shikimate:NAD+ 3-oxidoreductase, EC 1.1.1.-, 1.1.1.25, 1.1.1.282
   H(+) + NADH(2-) + 3-Dehydroshikimate <-> shikimate + NAD(+)  (intracellular)
   Genes: aroE

13. L-phenylalanine:NAD+ oxidoreductase (deaminating), EC 1.4.1.20, 1.4.1.9
   H2O + NAD(+) + L-phenylalanine <-> H(+) + NADH(2-) + NH4(+) + keto-phenylpyruvate  (intracellular)
   Genes: hisC or aspB or Cj1437c

14. chorismate pyruvate-lyase (amino-accepting; anthranilate-forming), EC 4.1.3.27
   H(+) + anthranilate + H2O + pyruvate <-> NH4(+) + chorismate(2-)  (intracellular)
   Genes: trpE or trpD

15. 5-O-(1-Carboxyvinyl)-3-phosphoshikimate phosphate-lyase (chorismate-forming), EC 4.2.3.5
   chorismate(2-) + phosphate <-> 5-O-(1-carboxylatovinyl)-3-phosphonatoshikimate  (intracellular)
   Genes: aroC

16. Phosphoenolpyruvate:3-phosphoshikimate 5-O-(1-carboxyvinyl)-transferase, EC 2.5.1.19
   3-phosphoshikimate + phosphoenolpyruvate <-> 5-O-(1-carboxylatovinyl)-3-phosphonatoshikimate + phosphate  (intracellular)
   Genes: aroA

17. Chorismate pyruvate-lyase (amino-accepting), EC 4.1.3.27
   H(+) + anthranilate + pyruvate + L-glutamate <-> chorismate(2-) + L-glutamine zwitterion  (intracellular)
   Genes: trpE or trpD

18. Chorismate pyruvatemutase, EC 5.4.99.5
   chorismate(2-) <-> prephenate  (intracellular)
   Genes: pheA

19. L-Phenylalanine:oxygen oxidoreductase (deaminating), EC 1.4.3.2
   H2O + dioxygen + L-phenylalanine <-> NH4(+) + keto-phenylpyruvate + hydrogen peroxide  (intracellular)
   Genes: hisC or aspB or Cj1437c

20. L-Tyrosine:oxygen oxidoreductase (deaminating), EC 1.4.3.2
   H(+) + H2O + dioxygen + L-tyrosine zwitterion <-> H(+) + NH4(+) + 3-(4-hydroxyphenyl)pyruvate + hydrogen peroxide  (intracellular)
   Genes: hisC or aspB or Cj1437c

21. L-tyrosine:pyruvate aminotransferase, EC 2.6.1.58
   pyruvate + L-tyrosine zwitterion <-> 3-(4-hydroxyphenyl)pyruvate + L-alanine zwitterion  (intracellular)
   Genes: hisC or aspB or Cj1437c

22. L-phenylalanine:pyruvate aminotransferase, EC 2.6.1.58
   pyruvate + L-phenylalanine <-> keto-phenylpyruvate + L-alanine zwitterion  (intracellular)
   Genes: hisC or aspB or Cj1437c

23. L-Phenylalanine:2-oxoglutarate aminotransferase, EC 2.6.1.1, 2.6.1.24, 2.6.1.42, 2.6.1.5, 2.6.1.57, 2.6.1.58, 2.6.1.60, 2.6.1.7, 2.6.1.9
   2-oxoglutarate + L-phenylalanine <-> keto-phenylpyruvate + L-glutamate  (intracellular)
   Genes: hisC or Cj1437c or aspB

24. L-serine hydro-lyase (adding indole; L-tryptophan-forming), EC 4.2.1.122, 4.2.1.20
   H2O + L-tryptophan zwitterion <-> indole + L-serine  (intracellular)
   Genes: trpB or trpA

25. Phosphoenolpyruvate:D-erythrose-4-phosphate C-(1-carboxyvinyl)transferase (phosphate hydrolysing, 2-carboxy-2-oxoethyl-forming), EC 2.5.1.54, 4.1.2.15
   H2O + D-erythrose 4-phosphate(2-) + phosphoenolpyruvate <-> 7-phospho-2-dehydro-3-deoxy-D-arabino-heptonate + phosphate  (intracellular)
   Genes: Cj0716

26. 2-Dehydro-3-deoxy-D-arabino-heptonate 7-phosphate phosphate-lyase (cyclyzing), EC 4.2.3.4, 4.6.1.3
   (-)-3-dehydroquinate + phosphate <-> 7-phospho-2-dehydro-3-deoxy-D-arabino-heptonate  (intracellular)
   Genes: aroB

27. N-(5-Phospho-D-ribosyl)anthranilate:pyrophosphate phosphoribosyl-transferase, EC 2.4.2.18
   anthranilate + 5-phosphoribosyl diphosphate <-> diphosphate(3-) + N-(5-phosphonato-beta-D-ribosyl)anthranilate  (intracellular)
   Genes: trpD

28. N-(5-Phospho-beta-D-ribosyl)anthranilate ketol-isomerase, EC 5.3.1.24
   N-(5-phosphonato-beta-D-ribosyl)anthranilate <-> 1-(2-carboxylatophenylamino)-1-deoxy-D-ribulose 5-phosphate(3-)  (intracellular)
   Genes: trpF

29. 3-Dehydroquinate hydro-lyase, EC 4.2.1.10
   H2O + 3-Dehydroshikimate <-> (-)-3-dehydroquinate  (intracellular)
   Genes: aroQ

Subsystem: Phenylalanine, tyrosine and tryptophan biosynthesis